SRR9206394.asm1 (Gibbons-Lab/2021_microbiome_course_data): Glutamate metabolism
Organism: an organism or community that the file does not name
9 reactions and 16 genes.
The model file names no subsystems; reactions are grouped by the subsystem or pathway that their identifiers have in BiGG, VMH, KEGG or MetaCyc, so a group may be only a fragment of its pathway.

1. Glutaminase (GLUNpp), EC 1.4.1.13, 1.4.7.1, 3.5.1.2, 3.5.1.38, 4.3.3.6, 6.3.4.2, 6.3.5.2, 6.3.5.4, 6.3.5.5
   L-Glutamine + H2O → L-Glutamate + Ammonium  (periplasm)
   Genes: k141_51_178 or k141_52_71

2. UDP N acetylglucosamine diphosphorylase (UDPACGLP), EC 2.7.7.23
   N-Acetyl-D-glucosamine 1-phosphate + H+ + UTP ⇌ Diphosphate + UDP-N-acetyl-D-galactosamine  (cytosol)

3. Glutamine synthetase (GLNS), EC 6.3.1.2
   ATP + L-Glutamate + Ammonium → ADP + L-Glutamine + H+ + Phosphate  (cytosol)
   Genes: k141_40_10

4. Glutaminase (GLUN), EC 1.4.1.13, 1.4.7.1, 3.5.1.2, 3.5.1.38, 4.3.3.6, 6.3.4.2, 6.3.5.2, 6.3.5.4, 6.3.5.5
   L-Glutamine + H2O → L-Glutamate + Ammonium  (cytosol)
   Genes: k141_100_245 or k141_100_282 or k141_40_2 or k141_51_148 or k141_51_149 or k141_52_71 or k141_66_7

5. Glutamate Decarboxylase (GLUDC), EC 4.1.1.15
   L-Glutamate + H+ → 4-Aminobutanoate + CO2  (cytosol)
   Genes: k141_66_199 or k141_66_8

6. Glutamate dehydrogenase  NAD (GLUDxi), EC 1.4.1.2, 1.4.1.3, 1.4.1.4
   L-Glutamate + H2O + NAD+ ⇌ 2-Oxoglutarate + H+ + NADH + Ammonium  (cytosol)
   Genes: k141_85_160

7. Glutamate dehydrogenase (NADP) (GLUDy), EC 1.4.1.13, 1.4.1.3, 1.4.1.4
   L-Glutamate + H2O + NADP+ ⇌ 2-Oxoglutarate + H+ + NADPH + Ammonium  (cytosol)
   Genes: k141_85_160 or k141_85_184 or (k141_100_245 and k141_51_152)

8. Glutamate synthase  NADH2 (GLUSx), EC 1.4.1.14
   2-Oxoglutarate + L-Glutamine + H+ + NADH → 2 L-Glutamate + NAD+  (cytosol)
   Genes: k141_100_245 or k141_34_49 or k141_51_152 or (k141_51_152 and k141_51_153)

9. Glutamate synthase (NADPH) (GLUSy), EC 1.4.1.13
   2-Oxoglutarate + L-Glutamine + H+ + NADPH → 2 L-Glutamate + NADP+  (cytosol)
   Genes: k141_100_245 or k141_34_49 or k141_51_152 or (k141_100_245 and k141_51_152) or (k141_51_152 and k141_51_153)